HepG2_ecModel_batch (SysBioChalmers/EnzymeConstrained_humanModels): Reactions with no subsystem (part 3 of 10)
Organism: an organism or community that the file does not name
3167 reactions.

560. (arm) (arm_HMR_5286)
   96 ATP + GM2A + 96 H2O => pmet_HMR_5286  (lysosome)

561. (No1) (HMR_5286No1)
   1.56318e-07 prot_P10619 [extracellular] + pmet_HMR_5286 [lysosome] => 96 ADP [lysosome] + 10 alanine [lysosome] + 4 arginine [lysosome] + 3 asparagine [lysosome] + 9 aspartate [lysosome] + 8 cysteine [lysosome] + 11 glutamate [lysosome] + 4 glutamine [lysosome] + 13 glycine [lysosome] + 3 histidine [lysosome] + 12 isoleucine [lysosome] + 28 leucine [lysosome] + 11 lysine [lysosome] + 4 methionine [lysosome] + 5 phenylalanine [lysosome] + 96 Pi [lysosome] + 19 proline [lysosome] + 20 serine [lysosome] + 10 threonine [lysosome] + 3 tryptophan [lysosome] + 4 tyrosine [lysosome] + 12 valine [lysosome]

562. (No2) (HMR_5286No2)
   6.03865e-06 prot_Q99538 [extracellular] + pmet_HMR_5286 [lysosome] => 96 ADP [lysosome] + 10 alanine [lysosome] + 4 arginine [lysosome] + 3 asparagine [lysosome] + 9 aspartate [lysosome] + 8 cysteine [lysosome] + 11 glutamate [lysosome] + 4 glutamine [lysosome] + 13 glycine [lysosome] + 3 histidine [lysosome] + 12 isoleucine [lysosome] + 28 leucine [lysosome] + 11 lysine [lysosome] + 4 methionine [lysosome] + 5 phenylalanine [lysosome] + 96 Pi [lysosome] + 19 proline [lysosome] + 20 serine [lysosome] + 10 threonine [lysosome] + 3 tryptophan [lysosome] + 4 tyrosine [lysosome] + 12 valine [lysosome]

563. (No3) (HMR_5286No3)
   0.000109794 prot_P09668 [extracellular] + pmet_HMR_5286 [lysosome] => 96 ADP [lysosome] + 10 alanine [lysosome] + 4 arginine [lysosome] + 3 asparagine [lysosome] + 9 aspartate [lysosome] + 8 cysteine [lysosome] + 11 glutamate [lysosome] + 4 glutamine [lysosome] + 13 glycine [lysosome] + 3 histidine [lysosome] + 12 isoleucine [lysosome] + 28 leucine [lysosome] + 11 lysine [lysosome] + 4 methionine [lysosome] + 5 phenylalanine [lysosome] + 96 Pi [lysosome] + 19 proline [lysosome] + 20 serine [lysosome] + 10 threonine [lysosome] + 3 tryptophan [lysosome] + 4 tyrosine [lysosome] + 12 valine [lysosome]

564. (No4) (HMR_5286No4)
   9.48047e-07 prot_P53634 [extracellular] + pmet_HMR_5286 [lysosome] => 96 ADP [lysosome] + 10 alanine [lysosome] + 4 arginine [lysosome] + 3 asparagine [lysosome] + 9 aspartate [lysosome] + 8 cysteine [lysosome] + 11 glutamate [lysosome] + 4 glutamine [lysosome] + 13 glycine [lysosome] + 3 histidine [lysosome] + 12 isoleucine [lysosome] + 28 leucine [lysosome] + 11 lysine [lysosome] + 4 methionine [lysosome] + 5 phenylalanine [lysosome] + 96 Pi [lysosome] + 19 proline [lysosome] + 20 serine [lysosome] + 10 threonine [lysosome] + 3 tryptophan [lysosome] + 4 tyrosine [lysosome] + 12 valine [lysosome]

565. (No5) (HMR_5286No5)
   8.84643e-06 prot_P07339 [extracellular] + pmet_HMR_5286 [lysosome] => 96 ADP [lysosome] + 10 alanine [lysosome] + 4 arginine [lysosome] + 3 asparagine [lysosome] + 9 aspartate [lysosome] + 8 cysteine [lysosome] + 11 glutamate [lysosome] + 4 glutamine [lysosome] + 13 glycine [lysosome] + 3 histidine [lysosome] + 12 isoleucine [lysosome] + 28 leucine [lysosome] + 11 lysine [lysosome] + 4 methionine [lysosome] + 5 phenylalanine [lysosome] + 96 Pi [lysosome] + 19 proline [lysosome] + 20 serine [lysosome] + 10 threonine [lysosome] + 3 tryptophan [lysosome] + 4 tyrosine [lysosome] + 12 valine [lysosome]

566. (No6) (HMR_5286No6)
   5.55556e-06 prot_P07711 [extracellular] + pmet_HMR_5286 [lysosome] => 96 ADP [lysosome] + 10 alanine [lysosome] + 4 arginine [lysosome] + 3 asparagine [lysosome] + 9 aspartate [lysosome] + 8 cysteine [lysosome] + 11 glutamate [lysosome] + 4 glutamine [lysosome] + 13 glycine [lysosome] + 3 histidine [lysosome] + 12 isoleucine [lysosome] + 28 leucine [lysosome] + 11 lysine [lysosome] + 4 methionine [lysosome] + 5 phenylalanine [lysosome] + 96 Pi [lysosome] + 19 proline [lysosome] + 20 serine [lysosome] + 10 threonine [lysosome] + 3 tryptophan [lysosome] + 4 tyrosine [lysosome] + 12 valine [lysosome]

567. (No7) (HMR_5286No7)
   1.78063e-06 prot_O60911 [extracellular] + pmet_HMR_5286 [lysosome] => 96 ADP [lysosome] + 10 alanine [lysosome] + 4 arginine [lysosome] + 3 asparagine [lysosome] + 9 aspartate [lysosome] + 8 cysteine [lysosome] + 11 glutamate [lysosome] + 4 glutamine [lysosome] + 13 glycine [lysosome] + 3 histidine [lysosome] + 12 isoleucine [lysosome] + 28 leucine [lysosome] + 11 lysine [lysosome] + 4 methionine [lysosome] + 5 phenylalanine [lysosome] + 96 Pi [lysosome] + 19 proline [lysosome] + 20 serine [lysosome] + 10 threonine [lysosome] + 3 tryptophan [lysosome] + 4 tyrosine [lysosome] + 12 valine [lysosome]

568. (No8) (HMR_5286No8)
   7.63126e-07 prot_P07858 [extracellular] + pmet_HMR_5286 [lysosome] => 96 ADP [lysosome] + 10 alanine [lysosome] + 4 arginine [lysosome] + 3 asparagine [lysosome] + 9 aspartate [lysosome] + 8 cysteine [lysosome] + 11 glutamate [lysosome] + 4 glutamine [lysosome] + 13 glycine [lysosome] + 3 histidine [lysosome] + 12 isoleucine [lysosome] + 28 leucine [lysosome] + 11 lysine [lysosome] + 4 methionine [lysosome] + 5 phenylalanine [lysosome] + 96 Pi [lysosome] + 19 proline [lysosome] + 20 serine [lysosome] + 10 threonine [lysosome] + 3 tryptophan [lysosome] + 4 tyrosine [lysosome] + 12 valine [lysosome]

569. (No9) (HMR_5286No9)
   6.66773e-06 prot_Q5IS74 [extracellular] + pmet_HMR_5286 [lysosome] => 96 ADP [lysosome] + 10 alanine [lysosome] + 4 arginine [lysosome] + 3 asparagine [lysosome] + 9 aspartate [lysosome] + 8 cysteine [lysosome] + 11 glutamate [lysosome] + 4 glutamine [lysosome] + 13 glycine [lysosome] + 3 histidine [lysosome] + 12 isoleucine [lysosome] + 28 leucine [lysosome] + 11 lysine [lysosome] + 4 methionine [lysosome] + 5 phenylalanine [lysosome] + 96 Pi [lysosome] + 19 proline [lysosome] + 20 serine [lysosome] + 10 threonine [lysosome] + 3 tryptophan [lysosome] + 4 tyrosine [lysosome] + 12 valine [lysosome]

570. (No10) (HMR_5286No10)
   7.71605e-07 prot_P14091 [extracellular] + pmet_HMR_5286 [lysosome] => 96 ADP [lysosome] + 10 alanine [lysosome] + 4 arginine [lysosome] + 3 asparagine [lysosome] + 9 aspartate [lysosome] + 8 cysteine [lysosome] + 11 glutamate [lysosome] + 4 glutamine [lysosome] + 13 glycine [lysosome] + 3 histidine [lysosome] + 12 isoleucine [lysosome] + 28 leucine [lysosome] + 11 lysine [lysosome] + 4 methionine [lysosome] + 5 phenylalanine [lysosome] + 96 Pi [lysosome] + 19 proline [lysosome] + 20 serine [lysosome] + 10 threonine [lysosome] + 3 tryptophan [lysosome] + 4 tyrosine [lysosome] + 12 valine [lysosome]

571. (arm) (arm_HMR_5287)
   apocytochrome-C + 162 ATP + 162 H2O => pmet_HMR_5287  (lysosome)

572. (No1) (HMR_5287No1)
   1.56318e-07 prot_P10619 [extracellular] + pmet_HMR_5287 [lysosome] => 162 ADP [lysosome] + 38 alanine [lysosome] + 23 arginine [lysosome] + 5 asparagine [lysosome] + 14 aspartate [lysosome] + 6 cysteine [lysosome] + 15 glutamate [lysosome] + 7 glutamine [lysosome] + 28 glycine [lysosome] + 10 histidine [lysosome] + 6 isoleucine [lysosome] + 37 leucine [lysosome] + 14 lysine [lysosome] + 14 methionine [lysosome] + 10 phenylalanine [lysosome] + 162 Pi [lysosome] + 26 proline [lysosome] + 25 serine [lysosome] + 10 threonine [lysosome] + 3 tryptophan [lysosome] + 14 tyrosine [lysosome] + 20 valine [lysosome]

573. (No2) (HMR_5287No2)
   6.03865e-06 prot_Q99538 [extracellular] + pmet_HMR_5287 [lysosome] => 162 ADP [lysosome] + 38 alanine [lysosome] + 23 arginine [lysosome] + 5 asparagine [lysosome] + 14 aspartate [lysosome] + 6 cysteine [lysosome] + 15 glutamate [lysosome] + 7 glutamine [lysosome] + 28 glycine [lysosome] + 10 histidine [lysosome] + 6 isoleucine [lysosome] + 37 leucine [lysosome] + 14 lysine [lysosome] + 14 methionine [lysosome] + 10 phenylalanine [lysosome] + 162 Pi [lysosome] + 26 proline [lysosome] + 25 serine [lysosome] + 10 threonine [lysosome] + 3 tryptophan [lysosome] + 14 tyrosine [lysosome] + 20 valine [lysosome]

574. (No3) (HMR_5287No3)
   0.000109794 prot_P09668 [extracellular] + pmet_HMR_5287 [lysosome] => 162 ADP [lysosome] + 38 alanine [lysosome] + 23 arginine [lysosome] + 5 asparagine [lysosome] + 14 aspartate [lysosome] + 6 cysteine [lysosome] + 15 glutamate [lysosome] + 7 glutamine [lysosome] + 28 glycine [lysosome] + 10 histidine [lysosome] + 6 isoleucine [lysosome] + 37 leucine [lysosome] + 14 lysine [lysosome] + 14 methionine [lysosome] + 10 phenylalanine [lysosome] + 162 Pi [lysosome] + 26 proline [lysosome] + 25 serine [lysosome] + 10 threonine [lysosome] + 3 tryptophan [lysosome] + 14 tyrosine [lysosome] + 20 valine [lysosome]

575. (No4) (HMR_5287No4)
   9.48047e-07 prot_P53634 [extracellular] + pmet_HMR_5287 [lysosome] => 162 ADP [lysosome] + 38 alanine [lysosome] + 23 arginine [lysosome] + 5 asparagine [lysosome] + 14 aspartate [lysosome] + 6 cysteine [lysosome] + 15 glutamate [lysosome] + 7 glutamine [lysosome] + 28 glycine [lysosome] + 10 histidine [lysosome] + 6 isoleucine [lysosome] + 37 leucine [lysosome] + 14 lysine [lysosome] + 14 methionine [lysosome] + 10 phenylalanine [lysosome] + 162 Pi [lysosome] + 26 proline [lysosome] + 25 serine [lysosome] + 10 threonine [lysosome] + 3 tryptophan [lysosome] + 14 tyrosine [lysosome] + 20 valine [lysosome]

576. (No5) (HMR_5287No5)
   8.84643e-06 prot_P07339 [extracellular] + pmet_HMR_5287 [lysosome] => 162 ADP [lysosome] + 38 alanine [lysosome] + 23 arginine [lysosome] + 5 asparagine [lysosome] + 14 aspartate [lysosome] + 6 cysteine [lysosome] + 15 glutamate [lysosome] + 7 glutamine [lysosome] + 28 glycine [lysosome] + 10 histidine [lysosome] + 6 isoleucine [lysosome] + 37 leucine [lysosome] + 14 lysine [lysosome] + 14 methionine [lysosome] + 10 phenylalanine [lysosome] + 162 Pi [lysosome] + 26 proline [lysosome] + 25 serine [lysosome] + 10 threonine [lysosome] + 3 tryptophan [lysosome] + 14 tyrosine [lysosome] + 20 valine [lysosome]

577. (No6) (HMR_5287No6)
   5.55556e-06 prot_P07711 [extracellular] + pmet_HMR_5287 [lysosome] => 162 ADP [lysosome] + 38 alanine [lysosome] + 23 arginine [lysosome] + 5 asparagine [lysosome] + 14 aspartate [lysosome] + 6 cysteine [lysosome] + 15 glutamate [lysosome] + 7 glutamine [lysosome] + 28 glycine [lysosome] + 10 histidine [lysosome] + 6 isoleucine [lysosome] + 37 leucine [lysosome] + 14 lysine [lysosome] + 14 methionine [lysosome] + 10 phenylalanine [lysosome] + 162 Pi [lysosome] + 26 proline [lysosome] + 25 serine [lysosome] + 10 threonine [lysosome] + 3 tryptophan [lysosome] + 14 tyrosine [lysosome] + 20 valine [lysosome]

578. (No7) (HMR_5287No7)
   1.78063e-06 prot_O60911 [extracellular] + pmet_HMR_5287 [lysosome] => 162 ADP [lysosome] + 38 alanine [lysosome] + 23 arginine [lysosome] + 5 asparagine [lysosome] + 14 aspartate [lysosome] + 6 cysteine [lysosome] + 15 glutamate [lysosome] + 7 glutamine [lysosome] + 28 glycine [lysosome] + 10 histidine [lysosome] + 6 isoleucine [lysosome] + 37 leucine [lysosome] + 14 lysine [lysosome] + 14 methionine [lysosome] + 10 phenylalanine [lysosome] + 162 Pi [lysosome] + 26 proline [lysosome] + 25 serine [lysosome] + 10 threonine [lysosome] + 3 tryptophan [lysosome] + 14 tyrosine [lysosome] + 20 valine [lysosome]

579. (No8) (HMR_5287No8)
   7.63126e-07 prot_P07858 [extracellular] + pmet_HMR_5287 [lysosome] => 162 ADP [lysosome] + 38 alanine [lysosome] + 23 arginine [lysosome] + 5 asparagine [lysosome] + 14 aspartate [lysosome] + 6 cysteine [lysosome] + 15 glutamate [lysosome] + 7 glutamine [lysosome] + 28 glycine [lysosome] + 10 histidine [lysosome] + 6 isoleucine [lysosome] + 37 leucine [lysosome] + 14 lysine [lysosome] + 14 methionine [lysosome] + 10 phenylalanine [lysosome] + 162 Pi [lysosome] + 26 proline [lysosome] + 25 serine [lysosome] + 10 threonine [lysosome] + 3 tryptophan [lysosome] + 14 tyrosine [lysosome] + 20 valine [lysosome]

580. (No9) (HMR_5287No9)
   6.66773e-06 prot_Q5IS74 [extracellular] + pmet_HMR_5287 [lysosome] => 162 ADP [lysosome] + 38 alanine [lysosome] + 23 arginine [lysosome] + 5 asparagine [lysosome] + 14 aspartate [lysosome] + 6 cysteine [lysosome] + 15 glutamate [lysosome] + 7 glutamine [lysosome] + 28 glycine [lysosome] + 10 histidine [lysosome] + 6 isoleucine [lysosome] + 37 leucine [lysosome] + 14 lysine [lysosome] + 14 methionine [lysosome] + 10 phenylalanine [lysosome] + 162 Pi [lysosome] + 26 proline [lysosome] + 25 serine [lysosome] + 10 threonine [lysosome] + 3 tryptophan [lysosome] + 14 tyrosine [lysosome] + 20 valine [lysosome]

581. (No10) (HMR_5287No10)
   7.71605e-07 prot_P14091 [extracellular] + pmet_HMR_5287 [lysosome] => 162 ADP [lysosome] + 38 alanine [lysosome] + 23 arginine [lysosome] + 5 asparagine [lysosome] + 14 aspartate [lysosome] + 6 cysteine [lysosome] + 15 glutamate [lysosome] + 7 glutamine [lysosome] + 28 glycine [lysosome] + 10 histidine [lysosome] + 6 isoleucine [lysosome] + 37 leucine [lysosome] + 14 lysine [lysosome] + 14 methionine [lysosome] + 10 phenylalanine [lysosome] + 162 Pi [lysosome] + 26 proline [lysosome] + 25 serine [lysosome] + 10 threonine [lysosome] + 3 tryptophan [lysosome] + 14 tyrosine [lysosome] + 20 valine [lysosome]

582. (arm) (arm_HMR_5288)
   175 ATP + glycogenin + 175 H2O => pmet_HMR_5288  (cytosol)

583. (No1) (HMR_5288No1)
   pmet_HMR_5288 [cytosol] + 6.61376e-11 prot_B0YJ81 [extracellular] => 175 ADP [cytosol] + 22 alanine [cytosol] + 12 arginine [cytosol] + 12 asparagine [cytosol] + 26 aspartate [cytosol] + 6 cysteine [cytosol] + 15 glutamate [cytosol] + 14 glutamine [cytosol] + 18 glycine [cytosol] + 9 histidine [cytosol] + 12 isoleucine [cytosol] + 39 leucine [cytosol] + 18 lysine [cytosol] + 8 methionine [cytosol] + 20 phenylalanine [cytosol] + 175 Pi [cytosol] + 15 proline [cytosol] + 31 serine [cytosol] + 25 threonine [cytosol] + 7 tryptophan [cytosol] + 13 tyrosine [cytosol] + 28 valine [cytosol]

584. (arm) (arm_HMR_8769)
   alanine + GSH => pmet_HMR_8769  (cytosol)

585. (arm) (arm_HMR_3813)
   arginine + fumarate => pmet_HMR_3813  (cytosol)

586. (arm) (arm_HMR_4042)
   aspartate + GTP + IMP => pmet_HMR_4042  (cytosol)

587. (No1) (HMR_3903No1)
   aspartate [cytosol] + ATP [cytosol] + glutamine [cytosol] + H2O [cytosol] + 0.000163399 prot_P08243 [extracellular] => AMP [cytosol] + asparagine [cytosol] + glutamate [cytosol] + PPi [cytosol]

588. (arm) (arm_HMR_4222)
   4-hydroxy-2-quinolinecarboxylic acid + glutamate + H2O => pmet_HMR_4222  (cytosol)

589. (arm) (arm_HMR_8066)
   3-sulfopyruvate + glutamate => pmet_HMR_8066  (cytosol)

590. (arm) (arm_HMR_4324)
   ATP + cysteine + glutamate => pmet_HMR_4324  (cytosol)

591. (reversible) (arm) (arm_HMR_5336_REV)
   glutamate + glycine + S-[2-carboxy-1-(1H-imidazol-4-yl)ethyl]-L-cysteine => pmet_HMR_5336_REV  (cytosol)

592. (reversible) (arm) (arm_HMR_4246_REV)
   glutamate + H2O + xanthurenate => pmet_HMR_4246_REV  (cytosol)

593. (reversible) (arm) (arm_HMR_3912_REV)
   glutamate + mercaptopyruvate => pmet_HMR_3912_REV  (cytosol)

594. (reversible) (arm) (arm_HMR_2556_REV)
   glutamate + leukotriene D5 => pmet_HMR_2556_REV  (cytosol)

595. (arm) (arm_HMR_3912)
   AKG + cysteine => pmet_HMR_3912  (cytosol)

596. (arm) (arm_HMR_5135)
   ATP + cysteine + tRNA(cys) => pmet_HMR_5135  (cytosol)

597. (reversible) (arm) (arm_HMR_3995_REV)
   2 cysteine + NADP+ => pmet_HMR_3995_REV  (cytosol)

598. (No1) (HMR_4046No1)
   ATP [cytosol] + glutamine [cytosol] + H2O [cytosol] + xanthosine-5-phosphate [cytosol] + 0.000645995 prot_P49915 [extracellular] => AMP [cytosol] + glutamate [cytosol] + GMP [cytosol] + PPi [cytosol]

599. (arm) (arm_HMR_4449)
   GMP + H2O => pmet_HMR_4449  (cytosol)

600. (No1) (HMR_4808No1)
   ATP [cytosol] + glutamine [cytosol] + H2O [cytosol] + N-formyl-GAR [cytosol] + 0.00555556 prot_O15067 [extracellular] => 5-phosphoribosylformylglycinamidine [cytosol] + ADP [cytosol] + glutamate [cytosol] + Pi [cytosol]

601. (No1) (HMR_4034No1)
   2 ATP [cytosol] + glutamine [cytosol] + H+ [cytosol] + H2O [cytosol] + HCO3- [cytosol] + 2.22222e-07 prot_P27708 [extracellular] => 2 ADP [cytosol] + carbamoyl-phosphate [cytosol] + glutamate [cytosol] + Pi [cytosol]

602. (arm) (arm_HMR_4194)
   ATP + glutamine + H2O + UTP => pmet_HMR_4194  (cytosol)

603. (No1) (HMR_4260No1)
   ATP [cytosol] + deamido-NAD [cytosol] + glutamine [cytosol] + H2O [cytosol] + 9.57854e-05 prot_Q6IA69 [extracellular] => AMP [cytosol] + glutamate [cytosol] + NAD+ [cytosol] + PPi [cytosol]

604. (arm) (arm_HMR_5140)
   ATP + isoleucine + tRNA(ile) => pmet_HMR_5140  (cytosol)

605. (arm) (arm_HMR_3875)
   ATP + H2O + methionine => pmet_HMR_3875  (cytosol)

606. (arm) (arm_HMR_4776)
   AKG + O2 + proline => pmet_HMR_4776  (cytosol)

607. (arm) (arm_HMR_3883)
   serine => pmet_HMR_3883  (cytosol)

608. (arm) (arm_HMR_4200)
   serine => pmet_HMR_4200  (cytosol)

609. (arm) (arm_HMR_0738)
   palmitoyl-CoA + serine => pmet_HMR_0738  (cytosol)

610. (arm) (arm_HMR_4214)
   O2 + tryptophan => pmet_HMR_4214  (cytosol)

611. (arm) (arm_HMR_4537)
   O2 + tetrahydrobiopterin + tryptophan => pmet_HMR_4537  (cytosol)

612. (arm) (arm_HMR_6768)
   AKG + tyrosine => pmet_HMR_6768  (cytosol)

613. (No2) (HMR_5288No2)
   pmet_HMR_5288 [cytosol] + 6.61376e-11 prot_Q6Y1H2 [extracellular] => 175 ADP [cytosol] + 22 alanine [cytosol] + 12 arginine [cytosol] + 12 asparagine [cytosol] + 26 aspartate [cytosol] + 6 cysteine [cytosol] + 15 glutamate [cytosol] + 14 glutamine [cytosol] + 18 glycine [cytosol] + 9 histidine [cytosol] + 12 isoleucine [cytosol] + 39 leucine [cytosol] + 18 lysine [cytosol] + 8 methionine [cytosol] + 20 phenylalanine [cytosol] + 175 Pi [cytosol] + 15 proline [cytosol] + 31 serine [cytosol] + 25 threonine [cytosol] + 7 tryptophan [cytosol] + 13 tyrosine [cytosol] + 28 valine [cytosol]

614. (arm) (arm_HMR_5407)
   CO2 + H2O => pmet_HMR_5407  (extracellular)

615. (No1) (HMR_5407No1)
   pmet_HMR_5407 + 6.61376e-11 prot_Q16790 => carbonate  (extracellular)

616. (reversible) (arm) (arm_HMR_5407_REV)
   carbonate => pmet_HMR_5407_REV  (extracellular)

617. (reversible) (No1) (HMR_5407_REVNo1)
   6.61376e-11 prot_Q16790 + pmet_HMR_5407_REV => CO2 + H2O  (extracellular)

618. (reversible) (No2) (HMR_5407_REVNo2)
   6.61376e-11 prot_Q9ULX7 + pmet_HMR_5407_REV => CO2 + H2O  (extracellular)

619. (reversible) (No3) (HMR_5407_REVNo3)
   6.61376e-11 prot_Q13564 + pmet_HMR_5407_REV => CO2 + H2O  (extracellular)

620. (reversible) (No4) (HMR_5407_REVNo4)
   6.61376e-11 prot_Q8WTZ4 + pmet_HMR_5407_REV => CO2 + H2O  (extracellular)

621. (reversible) (No5) (HMR_5407_REVNo5)
   6.61376e-11 prot_P35218 + pmet_HMR_5407_REV => CO2 + H2O  (extracellular)

622. (reversible) (No6) (HMR_5407_REVNo6)
   6.61376e-11 prot_Q8N1Q1 + pmet_HMR_5407_REV => CO2 + H2O  (extracellular)

623. (No2) (HMR_5407No2)
   pmet_HMR_5407 + 6.61376e-11 prot_Q9ULX7 => carbonate  (extracellular)

624. (No3) (HMR_5407No3)
   pmet_HMR_5407 + 6.61376e-11 prot_Q13564 => carbonate  (extracellular)

625. (No4) (HMR_5407No4)
   6.61376e-11 prot_Q8WTZ4 + pmet_HMR_5407 => carbonate  (extracellular)

626. (No5) (HMR_5407No5)
   6.61376e-11 prot_P35218 + pmet_HMR_5407 => carbonate  (extracellular)

627. (No6) (HMR_5407No6)
   pmet_HMR_5407 + 6.61376e-11 prot_Q8N1Q1 => carbonate  (extracellular)

628. (arm) (arm_HMR_4187)
   H2O + PAPS => pmet_HMR_4187  (cytosol)

629. (arm) (arm_HMR_4701)
   dimethylglycine + SAH => pmet_HMR_4701  (cytosol)

630. (arm) (arm_HMR_8662)
   CoA + GTP + itaconate => pmet_HMR_8662  (mitochondria)

631. (arm) (arm_HMR_8663)
   ADP + itaconyl-CoA + Pi => pmet_HMR_8663  (mitochondria)

632. (arm) (arm_HMR_8667)
   ADP + mesaconyl-CoA + Pi => pmet_HMR_8667  (mitochondria)

633. (arm) (arm_HMR_8668)
   CoA + GTP + mesaconate => pmet_HMR_8668  (mitochondria)

634. (arm) (arm_HMR_0710)
   isocitrate + NADP+ => pmet_HMR_0710  (cytosol)

635. (arm) (arm_HMR_3957)
   isocitrate + NAD+ => pmet_HMR_3957  (mitochondria)

636. (arm) (arm_HMR_3958)
   isocitrate + NADP+ => pmet_HMR_3958  (mitochondria)

637. (arm) (arm_HMR_4111)
   oxalosuccinate => pmet_HMR_4111  (cytosol)

638. (arm) (arm_HMR_4112)
   oxalosuccinate => pmet_HMR_4112  (mitochondria)

639. (arm) (arm_HMR_4113)
   oxalosuccinate => pmet_HMR_4113  (peroxisome)

640. (arm) (arm_HMR_4147)
   CoA + GTP + succinate => pmet_HMR_4147  (mitochondria)

641. (arm) (arm_HMR_4152)
   ADP + Pi + succinyl-CoA => pmet_HMR_4152  (mitochondria)

642. (arm) (arm_HMR_4209)
   AKG + thiamin-PP => pmet_HMR_4209  (mitochondria)

643. (arm) (arm_HMR_4454)
   citrate => pmet_HMR_4454  (cytosol)

644. (arm) (arm_HMR_4456)
   citrate => pmet_HMR_4456  (mitochondria)

645. (arm) (arm_HMR_4458)
   cis-aconitate + H2O => pmet_HMR_4458  (mitochondria)

646. (arm) (arm_HMR_4585)
   H+ + NADPH + oxalosuccinate => pmet_HMR_4585  (cytosol)

647. (arm) (arm_HMR_4586)
   H+ + NADPH + oxalosuccinate => pmet_HMR_4586  (mitochondria)

648. (arm) (arm_HMR_4587)
   H+ + NADPH + oxalosuccinate => pmet_HMR_4587  (peroxisome)

649. (arm) (arm_HMR_4588)
   H+ + NADH + oxalosuccinate => pmet_HMR_4588  (mitochondria)

650. (arm) (arm_HMR_4589)
   cis-aconitate + H2O => pmet_HMR_4589  (mitochondria)

651. (arm) (arm_HMR_4652)
   fumarate + ubiquinol => pmet_HMR_4652  (mitochondria)

652. (arm) (arm_HMR_5297)
   AKG + CoA + NAD+ => pmet_HMR_5297  (mitochondria)

653. (arm) (arm_HMR_6411)
   AKG + lipoamide => pmet_HMR_6411  (mitochondria)

654. (arm) (arm_HMR_6413)
   3-carboxy-1-hydroxypropyl-ThPP + lipoamide => pmet_HMR_6413  (mitochondria)

655. (arm) (arm_HMR_8743)
   FADH2 + fumarate => pmet_HMR_8743  (mitochondria)

656. (arm) (arm_HMR_8773)
   D-xylulose-1-phosphate => pmet_HMR_8773  (cytosol)

657. (arm) (arm_HMR_8775)
   glycolaldehyde + H2O + NAD+ => pmet_HMR_8775  (cytosol)

658. (arm) (arm_HMR_8778)
   glycolaldehyde + H2O + NAD+ => pmet_HMR_8778  (mitochondria)

659. (arm) (arm_HMR_8780)
   glyoxalate + H2O + NAD+ => pmet_HMR_8780  (cytosol)

660. (arm) (arm_HMR_3975)
   H2O + PPi => pmet_HMR_3975  (endoplasmic reticulum)

661. (arm) (arm_HMR_3977)
   H2O + PPi => pmet_HMR_3977  (cytosol)

662. (arm) (arm_HMR_3979)
   H2O + PPi => pmet_HMR_3979  (peroxisome)

663. (arm) (arm_HMR_6911)
   FADH2 + ubiquinone => pmet_HMR_6911  (mitochondria)

664. (arm) (arm_HMR_6912)
   H2O + PPi => pmet_HMR_6912  (mitochondria)

665. (arm) (arm_HMR_6914)
   4 ferrocytochrome C + 8 H+ + O2 => pmet_HMR_6914  (mitochondria)

666. (arm) (arm_HMR_6918)
   2 ferricytochrome C + 2 H+ + ubiquinol => pmet_HMR_6918  (mitochondria)

667. (arm) (arm_HMR_6921)
   5 H+ + NADH + ubiquinone => pmet_HMR_6921  (mitochondria)

668. (arm) (arm_HMR_3960)
   2 H+ + 2 O2- => pmet_HMR_3960  (cytosol)

669. (arm) (arm_HMR_0156)
   AMP + butyryl-CoA + PPi => pmet_HMR_0156  (cytosol)

670. (arm) (arm_HMR_0165)
   AMP + pentanoyl-CoA + PPi => pmet_HMR_0165  (cytosol)

671. (arm) (arm_HMR_0168)
   AMP + hexanoyl-CoA + PPi => pmet_HMR_0168  (cytosol)

672. (arm) (arm_HMR_0171)
   AMP + heptanoyl-CoA + PPi => pmet_HMR_0171  (cytosol)

673. (arm) (arm_HMR_0174)
   AMP + octanoyl-CoA + PPi => pmet_HMR_0174  (cytosol)

674. (arm) (arm_HMR_0177)
   AMP + nonanoyl-CoA + PPi => pmet_HMR_0177  (cytosol)

675. (arm) (arm_HMR_0180)
   AMP + decanoyl-CoA + PPi => pmet_HMR_0180  (cytosol)

676. (arm) (arm_HMR_0184)
   AMP + PPi + undecanoyl-CoA => pmet_HMR_0184  (cytosol)

677. (arm) (arm_HMR_0188)
   AMP + lauroyl-CoA + PPi => pmet_HMR_0188  (cytosol)

678. (arm) (arm_HMR_0192)
   AMP + PPi + tridecanoyl-CoA => pmet_HMR_0192  (cytosol)

679. (arm) (arm_HMR_0196)
   AMP + myristoyl-CoA + PPi => pmet_HMR_0196  (cytosol)

680. (arm) (arm_HMR_0200)
   (9E)-tetradecenoic acid + ATP + CoA => pmet_HMR_0200  (cytosol)

681. (arm) (arm_HMR_0204)
   (7Z)-tetradecenoic acid + ATP + CoA => pmet_HMR_0204  (cytosol)

682. (arm) (arm_HMR_0209)
   5-tetradecenoyl-CoA + AMP + PPi => pmet_HMR_0209  (cytosol)

683. (arm) (arm_HMR_0213)
   AMP + pentadecanoyl-CoA + PPi => pmet_HMR_0213  (cytosol)

684. (arm) (arm_HMR_0217)
   AMP + palmitoyl-CoA + PPi => pmet_HMR_0217  (cytosol)

685. (arm) (arm_HMR_0226)
   AMP + palmitoleoyl-CoA + PPi => pmet_HMR_0226  (cytosol)

686. (arm) (arm_HMR_0233)
   7-hexadecenoyl-CoA + AMP + PPi => pmet_HMR_0233  (cytosol)

687. (arm) (arm_HMR_0237)
   AMP + heptadecanoyl-CoA + PPi => pmet_HMR_0237  (cytosol)

688. (arm) (arm_HMR_0241)
   (10Z)-heptadecenoic acid + ATP + CoA => pmet_HMR_0241  (cytosol)

689. (arm) (arm_HMR_0245)
   9-heptadecenoyl-CoA + AMP + PPi => pmet_HMR_0245  (cytosol)

690. (arm) (arm_HMR_0249)
   AMP + PPi + stearoyl-CoA => pmet_HMR_0249  (cytosol)

691. (arm) (arm_HMR_0255)
   (13Z)-octadecenoic acid + ATP + CoA => pmet_HMR_0255  (cytosol)

692. (arm) (arm_HMR_0259)
   AMP + cis-vaccenoyl-CoA + PPi => pmet_HMR_0259  (cytosol)

693. (arm) (arm_HMR_0263)
   ATP + CoA + oleate => pmet_HMR_0263  (cytosol)

694. (arm) (arm_HMR_0267)
   (9E)-octadecenoyl-CoA + AMP + PPi => pmet_HMR_0267  (cytosol)

695. (arm) (arm_HMR_0271)
   (13Z)-octadecenoyl-CoA + AMP + PPi => pmet_HMR_0271  (cytosol)

696. (arm) (arm_HMR_0275)
   (6Z,9Z)-octadecadienoic acid + ATP + CoA => pmet_HMR_0275  (cytosol)

697. (arm) (arm_HMR_0279)
   AMP + nonadecanoyl-CoA + PPi => pmet_HMR_0279  (cytosol)

698. (arm) (arm_HMR_0283)
   AMP + eicosanoyl-CoA + PPi => pmet_HMR_0283  (cytosol)

699. (arm) (arm_HMR_0289)
   (13Z)-eicosenoic acid + ATP + CoA => pmet_HMR_0289  (cytosol)

700. (arm) (arm_HMR_0293)
   (11Z)-eicosenoyl-CoA + AMP + PPi => pmet_HMR_0293  (cytosol)

701. (arm) (arm_HMR_0297)
   9-eicosenoic acid + ATP + CoA => pmet_HMR_0297  (cytosol)

702. (arm) (arm_HMR_0301)
   (8Z,11Z)-eicosadienoyl-CoA + AMP + PPi => pmet_HMR_0301  (cytosol)

703. (arm) (arm_HMR_0305)
   (5Z,8Z,11Z)-eicosatrienoyl-CoA + AMP + PPi => pmet_HMR_0305  (cytosol)

704. (arm) (arm_HMR_0309)
   AMP + heneicosanoyl-CoA + PPi => pmet_HMR_0309  (cytosol)

705. (arm) (arm_HMR_0313)
   AMP + docosanoyl-CoA + PPi => pmet_HMR_0313  (cytosol)

706. (arm) (arm_HMR_0319)
   (13Z)-docosenoyl-CoA + AMP + PPi => pmet_HMR_0319  (cytosol)

707. (arm) (arm_HMR_0323)
   (11Z)-docosenoyl-CoA + AMP + PPi => pmet_HMR_0323  (cytosol)

708. (arm) (arm_HMR_0327)
   AMP + PPi + tricosanoyl-CoA => pmet_HMR_0327  (cytosol)

709. (arm) (arm_HMR_0331)
   AMP + PPi + tetracosanoyl-CoA => pmet_HMR_0331  (cytosol)

710. (arm) (arm_HMR_0337)
   (15Z)-tetracosenoyl-CoA + AMP + PPi => pmet_HMR_0337  (cytosol)

711. (arm) (arm_HMR_0341)
   AMP + hexacosanoyl-CoA + PPi => pmet_HMR_0341  (cytosol)

712. (arm) (arm_HMR_0345)
   AMP + hexacosenoyl-CoA + PPi => pmet_HMR_0345  (cytosol)

713. (arm) (arm_HMR_0349)
   AMP + linolenoyl-CoA + PPi => pmet_HMR_0349  (cytosol)

714. (arm) (arm_HMR_0353)
   (6Z,9Z,12Z,15Z)-octadecatetraenoyl-CoA + AMP + PPi => pmet_HMR_0353  (cytosol)

715. (arm) (arm_HMR_0357)
   (8Z,11Z,14Z,17Z)-eicosatetraenoyl-CoA + AMP + PPi => pmet_HMR_0357  (cytosol)

716. (arm) (arm_HMR_0361)
   (5Z,8Z,11Z,14Z,17Z)-eicosapentaenoyl-CoA + AMP + PPi => pmet_HMR_0361  (cytosol)

717. (arm) (arm_HMR_0365)
   (7Z,10Z,13Z,16Z,19Z)-docosapentaenoyl-CoA + AMP + PPi => pmet_HMR_0365  (cytosol)

718. (arm) (arm_HMR_0369)
   (9Z,12Z,15Z,18Z,21Z)-TPA + ATP + CoA => pmet_HMR_0369  (cytosol)

719. (arm) (arm_HMR_0373)
   (6Z,9Z,12Z,15Z,18Z,21Z)-THA + ATP + CoA => pmet_HMR_0373  (cytosol)

720. (arm) (arm_HMR_0377)
   (4Z,7Z,10Z,13Z,16Z,19Z)-docosahexaenoyl-CoA + AMP + PPi => pmet_HMR_0377  (cytosol)

721. (arm) (arm_HMR_0381)
   (11Z,14Z,17Z)-eicosatrienoic acid + ATP + CoA => pmet_HMR_0381  (cytosol)

722. (arm) (arm_HMR_0385)
   13,16,19-docosatrienoic acid + ATP + CoA => pmet_HMR_0385  (cytosol)

723. (arm) (arm_HMR_0389)
   10,13,16,19-docosatetraenoic acid + ATP + CoA => pmet_HMR_0389  (cytosol)

724. (arm) (arm_HMR_0393)
   12,15,18,21-tetracosatetraenoic acid + ATP + CoA => pmet_HMR_0393  (cytosol)

725. (arm) (arm_HMR_0397)
   AMP + linoleoyl-CoA + PPi => pmet_HMR_0397  (cytosol)

726. (arm) (arm_HMR_0401)
   AMP + gamma-linolenoyl-CoA + PPi => pmet_HMR_0401  (cytosol)

727. (arm) (arm_HMR_0405)
   AMP + dihomo-gamma-linolenoyl-CoA + PPi => pmet_HMR_0405  (cytosol)

728. (arm) (arm_HMR_0409)
   AMP + arachidonyl-CoA + PPi => pmet_HMR_0409  (cytosol)

729. (arm) (arm_HMR_0413)
   (7Z,10Z,13Z,16Z)-docosatetraenoyl-CoA + AMP + PPi => pmet_HMR_0413  (cytosol)

730. (arm) (arm_HMR_0417)
   (9Z,12Z,15Z,18Z)-TTA + ATP + CoA => pmet_HMR_0417  (cytosol)

731. (arm) (arm_HMR_0421)
   (6Z,9Z,12Z,15Z,18Z)-TPA + ATP + CoA => pmet_HMR_0421  (cytosol)

732. (arm) (arm_HMR_0425)
   (4Z,7Z,10Z,13Z,16Z)-DPA + ATP + CoA => pmet_HMR_0425  (cytosol)

733. (arm) (arm_HMR_0429)
   (11Z,14Z)-eicosadienoic acid + ATP + CoA => pmet_HMR_0429  (cytosol)

734. (arm) (arm_HMR_0433)
   (13Z,16Z)-docosadienoic acid + ATP + CoA => pmet_HMR_0433  (cytosol)

735. (arm) (arm_HMR_0437)
   10,13,16-docosatrienoyl-CoA + AMP + PPi => pmet_HMR_0437  (cytosol)

736. (arm) (arm_HMR_2942)
   AMP + lauroyl-CoA + PPi => pmet_HMR_2942  (endoplasmic reticulum)

737. (arm) (arm_HMR_2943)
   AMP + PPi + tridecanoyl-CoA => pmet_HMR_2943  (endoplasmic reticulum)

738. (arm) (arm_HMR_2944)
   AMP + myristoyl-CoA + PPi => pmet_HMR_2944  (endoplasmic reticulum)

739. (arm) (arm_HMR_2945)
   5-tetradecenoyl-CoA + AMP + PPi => pmet_HMR_2945  (endoplasmic reticulum)

740. (arm) (arm_HMR_2946)
   (9E)-tetradecenoic acid + ATP + CoA => pmet_HMR_2946  (endoplasmic reticulum)

741. (arm) (arm_HMR_2947)
   (7Z)-tetradecenoic acid + ATP + CoA => pmet_HMR_2947  (endoplasmic reticulum)

742. (arm) (arm_HMR_2948)
   AMP + pentadecanoyl-CoA + PPi => pmet_HMR_2948  (endoplasmic reticulum)

743. (arm) (arm_HMR_2949)
   AMP + palmitoyl-CoA + PPi => pmet_HMR_2949  (endoplasmic reticulum)

744. (arm) (arm_HMR_2951)
   7-hexadecenoyl-CoA + AMP + PPi => pmet_HMR_2951  (endoplasmic reticulum)

745. (arm) (arm_HMR_2952)
   AMP + palmitoleoyl-CoA + PPi => pmet_HMR_2952  (endoplasmic reticulum)

746. (arm) (arm_HMR_2954)
   AMP + heptadecanoyl-CoA + PPi => pmet_HMR_2954  (endoplasmic reticulum)

747. (arm) (arm_HMR_2955)
   (10Z)-heptadecenoic acid + ATP + CoA => pmet_HMR_2955  (endoplasmic reticulum)

748. (arm) (arm_HMR_2956)
   9-heptadecenoyl-CoA + AMP + PPi => pmet_HMR_2956  (endoplasmic reticulum)

749. (arm) (arm_HMR_2957)
   AMP + PPi + stearoyl-CoA => pmet_HMR_2957  (endoplasmic reticulum)

750. (arm) (arm_HMR_2959)
   ATP + CoA + oleate => pmet_HMR_2959  (endoplasmic reticulum)

751. (arm) (arm_HMR_2961)
   (9E)-octadecenoyl-CoA + AMP + PPi => pmet_HMR_2961  (endoplasmic reticulum)

752. (arm) (arm_HMR_2962)
   (13Z)-octadecenoic acid + ATP + CoA => pmet_HMR_2962  (endoplasmic reticulum)

753. (arm) (arm_HMR_2963)
   AMP + cis-vaccenoyl-CoA + PPi => pmet_HMR_2963  (endoplasmic reticulum)

754. (arm) (arm_HMR_2964)
   (6Z,9Z)-octadecadienoic acid + ATP + CoA => pmet_HMR_2964  (endoplasmic reticulum)

755. (arm) (arm_HMR_2965)
   AMP + nonadecanoyl-CoA + PPi => pmet_HMR_2965  (endoplasmic reticulum)

756. (arm) (arm_HMR_2966)
   AMP + eicosanoyl-CoA + PPi => pmet_HMR_2966  (endoplasmic reticulum)

757. (arm) (arm_HMR_2967)
   (11Z)-eicosenoyl-CoA + AMP + PPi => pmet_HMR_2967  (endoplasmic reticulum)

758. (arm) (arm_HMR_2968)
   (13Z)-eicosenoic acid + ATP + CoA => pmet_HMR_2968  (endoplasmic reticulum)

759. (arm) (arm_HMR_2969)
   9-eicosenoic acid + ATP + CoA => pmet_HMR_2969  (endoplasmic reticulum)

760. (arm) (arm_HMR_2970)
   (8Z,11Z)-eicosadienoyl-CoA + AMP + PPi => pmet_HMR_2970  (endoplasmic reticulum)

761. (arm) (arm_HMR_2971)
   (5Z,8Z,11Z)-eicosatrienoyl-CoA + AMP + PPi => pmet_HMR_2971  (endoplasmic reticulum)

762. (arm) (arm_HMR_2972)
   AMP + heneicosanoyl-CoA + PPi => pmet_HMR_2972  (endoplasmic reticulum)

763. (arm) (arm_HMR_2973)
   AMP + docosanoyl-CoA + PPi => pmet_HMR_2973  (endoplasmic reticulum)

764. (arm) (arm_HMR_2974)
   (13Z)-docosenoyl-CoA + AMP + PPi => pmet_HMR_2974  (endoplasmic reticulum)

765. (arm) (arm_HMR_2975)
   (11Z)-docosenoyl-CoA + AMP + PPi => pmet_HMR_2975  (endoplasmic reticulum)

766. (arm) (arm_HMR_2976)
   AMP + PPi + tricosanoyl-CoA => pmet_HMR_2976  (endoplasmic reticulum)

767. (arm) (arm_HMR_2977)
   AMP + PPi + tetracosanoyl-CoA => pmet_HMR_2977  (endoplasmic reticulum)

768. (arm) (arm_HMR_2978)
   (15Z)-tetracosenoyl-CoA + AMP + PPi => pmet_HMR_2978  (endoplasmic reticulum)

769. (arm) (arm_HMR_2979)
   AMP + hexacosanoyl-CoA + PPi => pmet_HMR_2979  (endoplasmic reticulum)

770. (arm) (arm_HMR_2980)
   AMP + hexacosenoyl-CoA + PPi => pmet_HMR_2980  (endoplasmic reticulum)

771. (arm) (arm_HMR_2981)
   AMP + linolenoyl-CoA + PPi => pmet_HMR_2981  (endoplasmic reticulum)

772. (arm) (arm_HMR_2982)
   (6Z,9Z,12Z,15Z)-octadecatetraenoyl-CoA + AMP + PPi => pmet_HMR_2982  (endoplasmic reticulum)

773. (arm) (arm_HMR_2983)
   (8Z,11Z,14Z,17Z)-eicosatetraenoyl-CoA + AMP + PPi => pmet_HMR_2983  (endoplasmic reticulum)

774. (arm) (arm_HMR_2984)
   (5Z,8Z,11Z,14Z,17Z)-eicosapentaenoyl-CoA + AMP + PPi => pmet_HMR_2984  (endoplasmic reticulum)

775. (arm) (arm_HMR_2985)
   (7Z,10Z,13Z,16Z,19Z)-docosapentaenoyl-CoA + AMP + PPi => pmet_HMR_2985  (endoplasmic reticulum)

776. (arm) (arm_HMR_2986)
   (9Z,12Z,15Z,18Z,21Z)-TPA + ATP + CoA => pmet_HMR_2986  (endoplasmic reticulum)

777. (arm) (arm_HMR_2987)
   (6Z,9Z,12Z,15Z,18Z,21Z)-THA + ATP + CoA => pmet_HMR_2987  (endoplasmic reticulum)

778. (arm) (arm_HMR_2988)
   (4Z,7Z,10Z,13Z,16Z,19Z)-docosahexaenoyl-CoA + AMP + PPi => pmet_HMR_2988  (endoplasmic reticulum)

779. (arm) (arm_HMR_2989)
   (11Z,14Z,17Z)-eicosatrienoic acid + ATP + CoA => pmet_HMR_2989  (endoplasmic reticulum)

780. (arm) (arm_HMR_2990)
   13,16,19-docosatrienoic acid + ATP + CoA => pmet_HMR_2990  (endoplasmic reticulum)

781. (arm) (arm_HMR_2991)
   AMP + linoleoyl-CoA + PPi => pmet_HMR_2991  (endoplasmic reticulum)

782. (arm) (arm_HMR_2992)
   AMP + gamma-linolenoyl-CoA + PPi => pmet_HMR_2992  (endoplasmic reticulum)

783. (arm) (arm_HMR_2994)
   AMP + dihomo-gamma-linolenoyl-CoA + PPi => pmet_HMR_2994  (endoplasmic reticulum)

784. (arm) (arm_HMR_2996)
   AMP + arachidonyl-CoA + PPi => pmet_HMR_2996  (endoplasmic reticulum)

785. (arm) (arm_HMR_2998)
   (7Z,10Z,13Z,16Z)-docosatetraenoyl-CoA + AMP + PPi => pmet_HMR_2998  (endoplasmic reticulum)

786. (arm) (arm_HMR_2999)
   (9Z,12Z,15Z,18Z)-TTA + ATP + CoA => pmet_HMR_2999  (endoplasmic reticulum)

787. (arm) (arm_HMR_3000)
   (6Z,9Z,12Z,15Z,18Z)-TPA + ATP + CoA => pmet_HMR_3000  (endoplasmic reticulum)

788. (arm) (arm_HMR_3001)
   (4Z,7Z,10Z,13Z,16Z)-DPA + ATP + CoA => pmet_HMR_3001  (endoplasmic reticulum)

789. (arm) (arm_HMR_3002)
   (11Z,14Z)-eicosadienoic acid + ATP + CoA => pmet_HMR_3002  (endoplasmic reticulum)

790. (arm) (arm_HMR_3003)
   (13Z,16Z)-docosadienoic acid + ATP + CoA => pmet_HMR_3003  (endoplasmic reticulum)

791. (arm) (arm_HMR_2152)
   acetyl-[ACP] + malonyl-[ACP] => pmet_HMR_2152  (cytosol)

792. (arm) (arm_HMR_2155)
   but-2-enoyl-[ACP] + H+ + NADPH => pmet_HMR_2155  (cytosol)

793. (arm) (arm_HMR_2156)
   butyryl-[ACP] + malonyl-[ACP] => pmet_HMR_2156  (cytosol)

794. (arm) (arm_HMR_2160)
   hexanoyl-[ACP] + malonyl-[ACP] => pmet_HMR_2160  (cytosol)

795. (arm) (arm_HMR_2164)
   malonyl-[ACP] + octanoyl-[ACP] => pmet_HMR_2164  (cytosol)

796. (arm) (arm_HMR_2168)
   decanoyl-[ACP] + malonyl-[ACP] => pmet_HMR_2168  (cytosol)

797. (arm) (arm_HMR_2173)
   dodecanoyl-[ACP] + malonyl-[ACP] => pmet_HMR_2173  (cytosol)

798. (arm) (arm_HMR_2178)
   malonyl-[ACP] + tetradecanoyl-[ACP] => pmet_HMR_2178  (cytosol)

799. (arm) (arm_HMR_2305)
   malonyl-CoA + oleoyl-CoA => pmet_HMR_2305  (cytosol)

800. (arm) (arm_HMR_2309)
   3(S)-hydroxy-11-cis-eicosenoyl-CoA => pmet_HMR_2309  (cytosol)

801. (arm) (arm_HMR_2315)
   (11Z)-eicosenoyl-CoA + malonyl-CoA => pmet_HMR_2315  (cytosol)

802. (arm) (arm_HMR_2319)
   3(S)-hydroxy-13-cis-docosenoyl-CoA => pmet_HMR_2319  (cytosol)

803. (arm) (arm_HMR_2324)
   (13Z)-docosenoyl-CoA + malonyl-CoA => pmet_HMR_2324  (cytosol)

804. (arm) (arm_HMR_2328)
   3(S)-hydroxy-cis-15-tetracosaenoyl-CoA => pmet_HMR_2328  (cytosol)

805. (arm) (arm_HMR_2332)
   (15Z)-tetracosenoyl-CoA + malonyl-CoA => pmet_HMR_2332  (cytosol)

806. (arm) (arm_HMR_2336)
   3(S)-hydroxy-hexacosenoyl-CoA => pmet_HMR_2336  (cytosol)

807. (arm) (arm_HMR_2342)
   cis-vaccenoyl-CoA + malonyl-CoA => pmet_HMR_2342  (cytosol)

808. (arm) (arm_HMR_2344)
   3(S)-hydroxy-13-cis-eicosenoyl-CoA => pmet_HMR_2344  (cytosol)

809. (arm) (arm_HMR_2347)
   (7Z)-octadecenoyl-CoA + malonyl-CoA => pmet_HMR_2347  (cytosol)

810. (arm) (arm_HMR_2349)
   3(S)-hydroxy-9-cis-eicosenoyl-CoA => pmet_HMR_2349  (cytosol)

811. (arm) (arm_HMR_2353)
   9-eicosenoyl-CoA + malonyl-CoA => pmet_HMR_2353  (cytosol)

812. (arm) (arm_HMR_2355)
   3(S)-hydroxy-11-cis-docosenoyl-CoA => pmet_HMR_2355  (cytosol)

813. (arm) (arm_HMR_2361)
   (6Z,9Z)-octadecadienoyl-CoA + malonyl-CoA => pmet_HMR_2361  (cytosol)